Thiamine metabolism - Salmonella bongori N268-08
KEGG pathway sbz00730
Organism: Salmonella bongori N268-08 (Prokaryotes > Bacteria > Enterobacteria > Salmonella)
Projected from a reference pathway through KEGG orthologs, so not all of it need apply to this organism.
Class: Metabolism > Metabolism of cofactors and vitamins

[Thiamine biosynthesis, prokaryotes, AIR (+ DXP/tyrosine) => TMP/TPP (module M00127, complete in this genome)]
Step 1: Sulfur-carrier protein => Adenylyl-[sulfur-carrier protein]. Sulfur-carrier protein + ATP <=> Adenylyl-[sulfur-carrier protein] + Diphosphate (R07459, EC 2.7.7.73). Catalysed by sulfur carrier protein ThiS adenylyltransferase: A464_4174.
Step 2: Adenylyl-[sulfur-carrier protein] => Thiocarboxy-[sulfur-carrier protein]. [Enzyme]-S-sulfanylcysteine + Adenylyl-[sulfur-carrier protein] + Reduced acceptor <=> AMP + Thiocarboxy-[sulfur-carrier protein] + [Enzyme]-cysteine + Acceptor (R07461, EC 2.8.1.4). Catalysed by tRNA uracil 4-sulfurtransferase: A464_384.
Step 3: New starting compound: L-Tyrosine => Iminoglycine. L-Tyrosine + S-Adenosyl-L-methionine + Reduced acceptor <=> Iminoglycine + 4-Cresol + 5'-Deoxyadenosine + L-Methionine + Acceptor (R10246, EC 4.1.99.19). Catalysed by 2-iminoacetate synthase: A464_4171.
Step 4: 1-Deoxy-D-xylulose 5-phosphate + Iminoglycine + Thiocarboxy-[sulfur-carrier protein] => 2-[(2R,5Z)-2-Carboxy-4-methylthiazol-5(2H)-ylidene]ethyl phosphate. 1-Deoxy-D-xylulose 5-phosphate + Iminoglycine + Thiocarboxy-[sulfur-carrier protein] <=> 2-[(2R,5Z)-2-Carboxy-4-methylthiazol-5(2H)-ylidene]ethyl phosphate + Sulfur-carrier protein + 2 H2O (R10247, EC 2.8.1.10). Catalysed by thiazole synthase: A464_4172.
Step 5: 2-[(2R,5Z)-2-Carboxy-4-methylthiazol-5(2H)-ylidene]ethyl phosphate => 2-(2-Carboxy-4-methylthiazol-5-yl)ethyl phosphate. Reaction R09977. No gene is listed for this step.
Step 6: New starting compound: Aminoimidazole ribotide => 4-Amino-2-methyl-5-(phosphooxymethyl)pyrimidine. Aminoimidazole ribotide + S-Adenosyl-L-methionine <=> 4-Amino-2-methyl-5-(phosphooxymethyl)pyrimidine + 5'-Deoxyadenosine + L-Methionine + Formate + CO (R03472, EC 4.1.99.17). Catalysed by phosphomethylpyrimidine synthase: A464_4176.
Step 7: 4-Amino-2-methyl-5-(phosphooxymethyl)pyrimidine => 4-Amino-5-hydroxymethyl-2-methylpyrimidine diphosphate. ATP + 4-Amino-2-methyl-5-(phosphooxymethyl)pyrimidine <=> ADP + 4-Amino-5-hydroxymethyl-2-methylpyrimidine diphosphate (R04509, EC 2.7.4.7). Catalysed by hydroxymethylpyrimidine/phosphomethylpyrimidine kinase: A464_2269.
Step 8: 4-Amino-5-hydroxymethyl-2-methylpyrimidine diphosphate + 2-(2-Carboxy-4-methylthiazol-5-yl)ethyl phosphate => Thiamin monophosphate. 4-Amino-5-hydroxymethyl-2-methylpyrimidine diphosphate + 2-(2-Carboxy-4-methylthiazol-5-yl)ethyl phosphate <=> Thiamin monophosphate + Diphosphate + CO2 (R10712, EC 2.5.1.3). Catalysed by thiamine-phosphate pyrophosphorylase: A464_4175.
Step 9: Thiamin monophosphate => Thiamin diphosphate. ATP + Thiamin monophosphate <=> ADP + Thiamin diphosphate (R00617, EC 2.7.4.16). Catalysed by thiamine-monophosphate kinase: A464_378.

[Thiamine salvage pathway, HMP/HET => TMP (module M00899, complete in this genome)]
Step 1: 5-(2-Hydroxyethyl)-4-methylthiazole => 4-Methyl-5-(2-phosphooxyethyl)thiazole. ATP + 5-(2-Hydroxyethyl)-4-methylthiazole <=> ADP + 4-Methyl-5-(2-phosphooxyethyl)thiazole (R04448, EC 2.7.1.50). Catalysed by hydroxyethylthiazole kinase: A464_2270.
Step 2: New starting compound: 4-Amino-5-hydroxymethyl-2-methylpyrimidine => 4-Amino-2-methyl-5-(phosphooxymethyl)pyrimidine. ATP + 4-Amino-5-hydroxymethyl-2-methylpyrimidine <=> ADP + 4-Amino-2-methyl-5-(phosphooxymethyl)pyrimidine (R03471, EC 2.7.1.49). Catalysed by hydroxymethylpyrimidine/phosphomethylpyrimidine kinase: A464_2269.
Step 3: 4-Amino-2-methyl-5-(phosphooxymethyl)pyrimidine => 4-Amino-5-hydroxymethyl-2-methylpyrimidine diphosphate. Reaction R04509 (A464_2269), as in step 7 of module M00127.
Step 4: 4-Amino-5-hydroxymethyl-2-methylpyrimidine diphosphate + 4-Methyl-5-(2-phosphooxyethyl)thiazole => Thiamin monophosphate. 4-Amino-5-hydroxymethyl-2-methylpyrimidine diphosphate + 4-Methyl-5-(2-phosphooxyethyl)thiazole <=> Diphosphate + Thiamin monophosphate (R03223, EC 2.5.1.3). Catalysed by thiamine-phosphate pyrophosphorylase: A464_4175.

[Further reactions]
  Thiamin monophosphate => Thiamine. Thiamin monophosphate + H2O <=> Thiamine + Orthophosphate (R02135, EC 3.1.3.100). Catalysed by ribosome biogenesis GTPase / thiamine phosphate phosphatase: A464_4358.
  Thiamin diphosphate => Thiamin monophosphate. Thiamin diphosphate + H2O <=> Thiamin monophosphate + Orthophosphate (R00615, EC 3.6.1.-). Catalysed by ribosome biogenesis GTPase / thiamine phosphate phosphatase: A464_4358.
  Thiamin diphosphate => Thiamin triphosphate. Thiamin diphosphate + ADP <=> Thiamin triphosphate + AMP (R11319, EC 2.7.4.3). Catalysed by adenylate kinase: A464_443.
  Thiamine => Thiamin monophosphate. ATP + Thiamine <=> ADP + Thiamin monophosphate (R02134, EC 2.7.1.89). Catalysed by thiamine kinase: A464_1142.
  D-Glyceraldehyde 3-phosphate + Pyruvate => 1-Deoxy-D-xylulose 5-phosphate. Pyruvate + D-Glyceraldehyde 3-phosphate <=> 1-Deoxy-D-xylulose 5-phosphate + CO2 (R05636, EC 2.2.1.7). Catalysed by 1-deoxy-D-xylulose-5-phosphate synthase: A464_381.
  [Enzyme]-cysteine + L-Cysteine => [Enzyme]-S-sulfanylcysteine. [Enzyme]-cysteine + L-Cysteine <=> [Enzyme]-S-sulfanylcysteine + L-Alanine (R07460, EC 2.8.1.7). Catalysed by cysteine desulfurase: A464_2655.

[Modules complete in this genome]
  Thiamine biosynthesis, prokaryotes, AIR (+ DXP/tyrosine) => TMP/TPP (M00127)
  Thiamine salvage pathway, HMP/HET => TMP (M00899)
